E. coli iJR904 (bioasp/meneco-pp): Threonine and Lysine Metabolism
Organism: an organism or community that the file does not name
16 reactions.
The model file names no subsystems; reactions are grouped by the subsystem or pathway that their identifiers have in BiGG, VMH, KEGG or MetaCyc, so a group may be only a fragment of its pathway.

1. Aspartate kinase (ASPK), EC 2.7.2.4
   asp-L + ATP C10H12N5O13P3 <=> ADP C10H12N5O10P2 + 4-Phospho-L-aspartate  (cytosol)

2. Aspartate-semialdehyde dehydrogenase (ASAD), EC 1.2.1.11
   L-Aspartate 4-semialdehyde + NADP+ + Phosphate <=> H+ + NADPH + 4-Phospho-L-aspartate  (cytosol)

3. L-allo-threonine dehydrogenase (ATHRDHr), EC 1.1.1.381
   athr-L + NADP+ <=> L-2-Amino-3-oxobutanoate + H+ + NADPH  (cytosol)

4. L-2-amino-3-oxobutanoate decarboxylation (spontaneous) (AOBUTDs), EC 1.1.1.381
   L-2-Amino-3-oxobutanoate + H+ => CO2 + Aminoacetone  (cytosol)

5. Aminopropanol dehydrogenase reversible (APPLDHr), EC 1.1.1.75, 2.3.1.37
   Aminoacetone + H+ + NADH <=> 1-Aminopropan-2-ol + NAD+  (cytosol)

6. Homoserine dehydrogenase (NADPH) (HSDy), EC 1.1.1.3
   hom-L + NADP+ <=> H+ + NADPH + L-Aspartate 4-semialdehyde  (cytosol)

7. Dihydrodipicolinate synthase (DHDPS)
   L-Aspartate 4-semialdehyde + Pyruvate => 2,3-Dihydrodipicolinate + H+ + 2 H2O  (cytosol)

8. Dihydrodipicolinate reductase (NADPH) (DHDPRy), EC 1.3.1.26
   2,3-Dihydrodipicolinate + H+ + NADPH => NADP+ + 2,3,4,5-Tetrahydrodipicolinate  (cytosol)

9. Tetrahydrodipicolinate succinylase (THDPS), EC 2.3.1.117
   H2O + Succinyl-CoA + 2,3,4,5-Tetrahydrodipicolinate => N-Succinyl-2-L-amino-6-oxoheptanedioate + CoA  (cytosol)

10. Succinyldiaminopimelate transaminase (SDPTA), EC 2.6.1.17
   2-Oxoglutarate + N-Succinyl-LL-2,6-diaminoheptanedioate <=> glu-L + N-Succinyl-2-L-amino-6-oxoheptanedioate  (cytosol)

11. Homoserine kinase (HSK), EC 2.7.1.39
   ATP C10H12N5O13P3 + hom-L => ADP C10H12N5O10P2 + H+ + O-Phospho-L-homoserine  (cytosol)

12. Threonine synthase (THRS), EC 4.2.3.1
   H2O + O-Phospho-L-homoserine => thr-L + Phosphate  (cytosol)

13. Succinyl-diaminopimelate desuccinylase (SDPDS), EC 3.5.1.18
   H2O + N-Succinyl-LL-2,6-diaminoheptanedioate => Succinate + 26dap-LL  (cytosol)

14. Diaminopimelate epimerase (DAPE), EC 5.1.1.7
   26dap-LL <=> Meso-2,6-Diaminoheptanedioate  (cytosol)

15. Diaminopimelate decarboxylase (DAPDC), EC 4.1.1.20
   Meso-2,6-Diaminoheptanedioate + H+ => CO2 + lys-L  (cytosol)

16. Lysine decarboxylase (LYSDC), EC 4.1.1.18
   H+ + lys-L => CO2 + 1,5-Diaminopentane  (cytosol)